# Carbon metabolism - Weissella confusa
KEGG pathway wcf01200
Organism: Weissella confusa (Prokaryotes > Bacteria > Bacilli > Weissella)
The steps and any description are KEGG's general ones. This genome's genes are matched to them by orthology.
Class: Pathway map

Glycolysis, core module involving three-carbon compounds (module M00002, complete in this genome)
1) Glycerone phosphate <=> D-Glyceraldehyde 3-phosphate. D-Glyceraldehyde 3-phosphate <=> Glycerone phosphate (R01015, EC 5.3.1.1). Catalysed by triosephosphate isomerase (TIM): C6P13_00175, C6P13_07960.
2) D-Glyceraldehyde 3-phosphate <=> 3-Phospho-D-glyceroyl phosphate. D-Glyceraldehyde 3-phosphate + Orthophosphate + NAD+ <=> 3-Phospho-D-glyceroyl phosphate + NADH + H+ (R01061, EC 1.2.1.12). Catalysed by glyceraldehyde 3-phosphate dehydrogenase (phosphorylating): gap (C6P13_07640).
3) 3-Phospho-D-glyceroyl phosphate <=> 3-Phospho-D-glycerate. ATP + 3-Phospho-D-glycerate <=> ADP + 3-Phospho-D-glyceroyl phosphate (R01512, EC 2.7.2.3). Catalysed by phosphoglycerate kinase: pgk (C6P13_07635).
4) 3-Phospho-D-glycerate <=> 2-Phospho-D-glycerate. 2-Phospho-D-glycerate <=> 3-Phospho-D-glycerate (R01518, EC 5.4.2.11). Catalysed by 2,3-bisphosphoglycerate-dependent phosphoglycerate mutase: C6P13_09030.
5) 2-Phospho-D-glycerate <=> Phosphoenolpyruvate. 2-Phospho-D-glycerate <=> Phosphoenolpyruvate + H2O (R00658, EC 4.2.1.11). Catalysed by enolase 1/2/3: C6P13_07945.
6) Phosphoenolpyruvate => Pyruvate. ATP + Pyruvate <=> ADP + Phosphoenolpyruvate (R00200, EC 2.7.1.40). Catalysed by pyruvate kinase: pyk (C6P13_03225).

Pentose phosphate pathway, oxidative phase, glucose-6P => ribulose-5P (module M00006, complete in this genome)
1) beta-D-Glucose 6-phosphate => D-Glucono-1,5-lactone 6-phosphate. beta-D-Glucose 6-phosphate + NADP+ <=> D-Glucono-1,5-lactone 6-phosphate + NADPH + H+ (R02736, EC 1.1.1.363, 1.1.1.49). Catalysed by glucose-6-phosphate 1-dehydrogenase: C6P13_09460. Alternatively: beta-D-Glucose 6-phosphate + NAD+ <=> D-Glucono-1,5-lactone 6-phosphate + NADH + H+ (R10907, EC 1.1.1.363). Catalysed by glucose-6-phosphate 1-dehydrogenase: C6P13_09460.
2) D-Glucono-1,5-lactone 6-phosphate => 6-Phospho-D-gluconate. D-Glucono-1,5-lactone 6-phosphate + H2O <=> 6-Phospho-D-gluconate (R02035, EC 3.1.1.31). Catalysed by 6-phosphogluconolactonase: C6P13_03930.
3) 6-Phospho-D-gluconate => D-Ribulose 5-phosphate. 6-Phospho-D-gluconate + NADP+ <=> D-Ribulose 5-phosphate + CO2 + NADPH + H+ (R01528, EC 1.1.1.44). Catalysed by 6-phosphogluconate dehydrogenase: C6P13_09500, gnd (C6P13_09905). Alternatively: 6-Phospho-D-gluconate + NAD+ <=> D-Ribulose 5-phosphate + CO2 + NADH + H+ (R10221, EC 1.1.1.343). Catalysed by 6-phosphogluconate dehydrogenase: C6P13_09500, gnd.

Pentose phosphate pathway, archaea, fructose-6P => ribose-5P (module M00580, complete in this genome)
1) D-Fructose 6-phosphate <=> D-arabino-Hex-3-ulose 6-phosphate. D-arabino-Hex-3-ulose 6-phosphate <=> D-Fructose 6-phosphate (R05339, EC 5.3.1.27). Catalysed by 6-phospho-3-hexuloisomerase: hxlB (C6P13_08475).
2) D-arabino-Hex-3-ulose 6-phosphate <=> D-Ribulose 5-phosphate. D-Ribulose 5-phosphate + Formaldehyde <=> D-arabino-Hex-3-ulose 6-phosphate (R05338, EC 4.1.2.43). Catalysed by 3-hexulose-6-phosphate synthase: C6P13_08480.
3) D-Ribulose 5-phosphate <=> D-Ribose 5-phosphate. D-Ribose 5-phosphate <=> D-Ribulose 5-phosphate (R01056, EC 5.3.1.6). Catalysed by ribose 5-phosphate isomerase A: C6P13_00710, C6P13_07420, C6P13_09180.

Phosphate acetyltransferase-acetate kinase pathway, acetyl-CoA => acetate (module M00579, complete in this genome)
1) Acetyl-CoA <=> Acetyl phosphate. Acetyl-CoA + Orthophosphate <=> CoA + Acetyl phosphate (R00230, EC 2.3.1.8). Catalysed by phosphate acetyltransferase: pta (C6P13_07890).
2) Acetyl phosphate <=> Acetate. ATP + Acetate <=> ADP + Acetyl phosphate (R00315, EC 2.7.2.1). Catalysed by acetate kinase: C6P13_03385, C6P13_06235.

Glycolysis (Embden-Meyerhof pathway), glucose => pyruvate (module M00001, partly present)
1) alpha-D-Glucose => alpha-D-Glucose 6-phosphate. ATP + alpha-D-Glucose <=> ADP + alpha-D-Glucose 6-phosphate (R01786, EC 2.7.1.2). Catalysed by glucokinase: C6P13_02205.
2) alpha-D-Glucose 6-phosphate <=> D-Fructose 6-phosphate (R13199, EC 5.3.1.9). Catalysed by glucose-6-phosphate isomerase: C6P13_08125.
3) D-Fructose 6-phosphate => D-Fructose 1,6-bisphosphate. Reaction R00756 or R05805. No gene is listed for this step.
4) D-Fructose 1,6-bisphosphate <=> Glycerone phosphate + D-Glyceraldehyde 3-phosphate (R01068, EC 4.1.2.13). Catalysed by fructose-bisphosphate aldolase, class II: fba (C6P13_02095).
5) Glycerone phosphate <=> D-Glyceraldehyde 3-phosphate. Reaction R01015 (C6P13_00175, C6P13_07960), as in step 1 of module M00002.
6) D-Glyceraldehyde 3-phosphate <=> 3-Phospho-D-glyceroyl phosphate. Reaction R01061 (gap), as in step 2 of module M00002.
7) 3-Phospho-D-glyceroyl phosphate <=> 3-Phospho-D-glycerate. Reaction R01512 (pgk), as in step 3 of module M00002.
8) 3-Phospho-D-glycerate <=> 2-Phospho-D-glycerate. Reaction R01518 (C6P13_09030), as in step 4 of module M00002.
9) 2-Phospho-D-glycerate <=> Phosphoenolpyruvate. Reaction R00658 (C6P13_07945), as in step 5 of module M00002.
10) Phosphoenolpyruvate => Pyruvate. Reaction R00200 (pyk), as in step 6 of module M00002.

Reductive pentose phosphate cycle (Calvin cycle) (module M00165, partly present)
1) CO2 + D-Ribulose 1,5-bisphosphate => 3-Phospho-D-glycerate. Reaction R00024. No gene is listed for this step.
2) 3-Phospho-D-glycerate <=> 3-Phospho-D-glyceroyl phosphate. Reaction R01512 (pgk), as in step 3 of module M00002.
3) 3-Phospho-D-glyceroyl phosphate <=> D-Glyceraldehyde 3-phosphate. Reaction R01061 (gap), as in step 2 of module M00002.
4) D-Glyceraldehyde 3-phosphate <=> Glycerone phosphate. Reaction R01015 (C6P13_00175, C6P13_07960), as in step 1 of module M00002.
5) D-Glyceraldehyde 3-phosphate + Glycerone phosphate <=> D-Fructose 1,6-bisphosphate. Reaction R01068 (fba), as in step 4 of module M00001.
6) D-Fructose 1,6-bisphosphate => D-Fructose 6-phosphate. Reaction R00762. No gene is listed for this step.
7) D-Fructose 6-phosphate + D-Glyceraldehyde 3-phosphate <=> D-Erythrose 4-phosphate + D-Xylulose 5-phosphate. Reaction R01067. No gene is listed for this step.
8) D-Erythrose 4-phosphate + Glycerone phosphate => Sedoheptulose 1,7-bisphosphate. Sedoheptulose 1,7-bisphosphate <=> Glycerone phosphate + D-Erythrose 4-phosphate (R01829, EC 4.1.2.13). Catalysed by fructose-bisphosphate aldolase, class II: fba.
9) From the product of step 7: D-Erythrose 4-phosphate + D-Fructose 6-phosphate <=> Sedoheptulose 7-phosphate + D-Glyceraldehyde 3-phosphate. Reaction R08575. No gene is listed for this step.
10) From the product of step 8: Sedoheptulose 1,7-bisphosphate => Sedoheptulose 7-phosphate. Reaction R01845. No gene is listed for this step.
11) Sedoheptulose 7-phosphate + D-Glyceraldehyde 3-phosphate <=> D-Ribose 5-phosphate + D-Xylulose 5-phosphate. Reaction R01641. No gene is listed for this step.
12) D-Ribose 5-phosphate <=> D-Ribulose 5-phosphate. Reaction R01056 (C6P13_00710, C6P13_07420, C6P13_09180), as in step 3 of module M00580.
13) From the product of step 11: D-Xylulose 5-phosphate <=> D-Ribulose 5-phosphate. D-Ribulose 5-phosphate <=> D-Xylulose 5-phosphate (R01529, EC 5.1.3.1). Catalysed by ribulose-phosphate 3-epimerase: C6P13_03440.
14) D-Ribulose 5-phosphate => D-Ribulose 1,5-bisphosphate. Reaction R01523. No gene is listed for this step.

Further reactions
  Acetyl-CoA => Malonyl-CoA. ATP + Acetyl-CoA + HCO3- <=> ADP + Orthophosphate + Malonyl-CoA (R00742, EC 6.4.1.2). Catalysed by acetyl-CoA carboxylase, biotin carboxylase subunit: accC (C6P13_05760), accC (C6P13_07435); acetyl-CoA carboxylase carboxyl transferase subunit alpha: C6P13_05750, C6P13_07425; acetyl-CoA carboxylase carboxyl transferase subunit beta: C6P13_05755, accD (C6P13_07430); acetyl-CoA carboxylase biotin carboxyl carrier protein: C6P13_05765, accB (C6P13_07445).
  Pyruvate => Oxaloacetate. ATP + Pyruvate + HCO3- <=> ADP + Orthophosphate + Oxaloacetate (R00344, EC 6.4.1.1). Catalysed by pyruvate carboxylase: C6P13_06225.
  Hydrogen peroxide => Oxygen. 2 Hydrogen peroxide <=> Oxygen + 2 H2O (R00009, EC 1.11.1.6). Catalysed by catalase: C6P13_04345.
  Glycine => L-Serine. 5,10-Methylenetetrahydrofolate + Glycine + H2O <=> Tetrahydrofolate + L-Serine (R00945, EC 2.1.2.1). Catalysed by glycine hydroxymethyltransferase: glyA (C6P13_01185).
  (S)-Malate <=> Pyruvate. (S)-Malate + NAD+ <=> Pyruvate + CO2 + NADH + H+ (R00214, EC 1.1.1.38). Catalysed by malate dehydrogenase (oxaloacetate-decarboxylating): C6P13_08265.
  Formate + Tetrahydrofolate => 10-Formyltetrahydrofolate. Tetrahydrofolate + Formate + ATP <=> ADP + Orthophosphate + 10-Formyltetrahydrofolate (R00943, EC 6.3.4.3). Catalysed by formate--tetrahydrofolate ligase: C6P13_03205.
  10-Formyltetrahydrofolate => 5,10-Methenyltetrahydrofolate. 5,10-Methenyltetrahydrofolate + H2O <=> 10-Formyltetrahydrofolate + H+ (R01655, EC 3.5.4.9). Catalysed by methylenetetrahydrofolate dehydrogenase (NADP+) / methenyltetrahydrofolate cyclohydrolase: C6P13_02765.
  5,10-Methenyltetrahydrofolate => 5,10-Methylenetetrahydrofolate. 5,10-Methylenetetrahydrofolate + NADP+ <=> 5,10-Methenyltetrahydrofolate + NADPH (R01220, EC 1.5.1.5). Catalysed by methylenetetrahydrofolate dehydrogenase (NADP+) / methenyltetrahydrofolate cyclohydrolase: C6P13_02765.
  2-Dehydro-3-deoxy-D-gluconate => 2-Dehydro-3-deoxy-6-phospho-D-gluconate. ATP + 2-Dehydro-3-deoxy-D-gluconate <=> ADP + 2-Dehydro-3-deoxy-6-phospho-D-gluconate (R01541, EC 2.7.1.45). Catalysed by 2-dehydro-3-deoxygluconokinase: C6P13_08485.
  D-Ribose 5-phosphate <=> 5-Phospho-alpha-D-ribose 1-diphosphate. ATP + D-Ribose 5-phosphate <=> AMP + 5-Phospho-alpha-D-ribose 1-diphosphate (R01049, EC 2.7.6.1). Catalysed by ribose-phosphate pyrophosphokinase: C6P13_07110, C6P13_09440.
  (S)-3-Hydroxybutanoyl-CoA <=> Acetoacetyl-CoA. (S)-3-Hydroxybutanoyl-CoA + NADP+ <=> Acetoacetyl-CoA + NADPH + H+ (R01976, EC 1.1.1.157). Catalysed by 3-hydroxybutyryl-CoA dehydrogenase: C6P13_08895.
  alpha-D-Glucose 6-phosphate <=> beta-D-Fructose 6-phosphate (R02740, EC 5.3.1.9). Catalysed by glucose-6-phosphate isomerase: C6P13_08125.
  Ammonia => Carbamoyl phosphate. ATP + Ammonia + HCO3- <=> ADP + Carbamoyl phosphate + H2O (R00150, EC 2.7.2.2). Catalysed by carbamate kinase: arcC (C6P13_09865).
  D-Gluconic acid => 6-Phospho-D-gluconate. ATP + D-Gluconic acid <=> ADP + 6-Phospho-D-gluconate (R01737, EC 2.7.1.12). Catalysed by gluconokinase: gntK (C6P13_06875).
  Links beta-D-Glucose and D-Glucono-1,5-lactone. beta-D-Glucose + NAD+ <=> D-Glucono-1,5-lactone + NADH + H+ (R01520, EC 1.1.1.47). Catalysed by glucose 1-dehydrogenase: C6P13_05415.
  Links beta-D-Glucose and D-Glucono-1,5-lactone. beta-D-Glucose + NADP+ <=> D-Glucono-1,5-lactone + NADPH + H+ (R01521, EC 1.1.1.47). Catalysed by glucose 1-dehydrogenase: C6P13_05415.

Modules complete in this genome
  Glycolysis, core module involving three-carbon compounds (M00002)
  PRPP biosynthesis, ribose-5P => PRPP (M00005)
  Pentose phosphate pathway, oxidative phase, glucose-6P => ribulose-5P (M00006)
  Phosphate acetyltransferase-acetate kinase pathway, acetyl-CoA => acetate (M00579)
  Pentose phosphate pathway, archaea, fructose-6P => ribose-5P (M00580)
